# Fructose and mannose metabolism - Staphylococcus schleiferi 1360-13
KEGG pathway ssch00051
Organism: Staphylococcus schleiferi 1360-13 (Prokaryotes > Bacteria > Bacilli > Staphylococcus)
Genes are placed on KEGG's reference pathway by orthology. The organism may not use every step.
Class: Metabolism > Carbohydrate metabolism

## Reactions
D-Fructose 6-phosphate <=> D-Mannose 6-phosphate. D-Mannose 6-phosphate <=> D-Fructose 6-phosphate (R00772, EC 5.3.1.8). Catalysed by mannose-6-phosphate isomerase: LH95_03395.
D-Fructose => D-Fructose 6-phosphate. ATP + D-Fructose <=> ADP + D-Fructose 6-phosphate (R00760, EC 2.7.1.4). Catalysed by fructokinase: LH95_00280.
D-Fructose 6-phosphate => D-Fructose 1,6-bisphosphate. ATP + D-Fructose 6-phosphate <=> ADP + D-Fructose 1,6-bisphosphate (R00756, EC 2.7.1.11). Catalysed by 6-phosphofructokinase 1: LH95_05340.
D-Fructose 1,6-bisphosphate => D-Fructose 6-phosphate. D-Fructose 1,6-bisphosphate + H2O <=> D-Fructose 6-phosphate + Orthophosphate (R00762, EC 3.1.3.11). Catalysed by fructose-1,6-bisphosphatase III: LH95_02035.
D-Fructose 1,6-bisphosphate <=> D-Glyceraldehyde 3-phosphate. D-Fructose 1,6-bisphosphate <=> Glycerone phosphate + D-Glyceraldehyde 3-phosphate (R01068, EC 4.1.2.13). Catalysed by fructose-bisphosphate aldolase, class I: LH95_01385; fructose-bisphosphate aldolase, class II: LH95_03485.
D-Glyceraldehyde 3-phosphate <=> Glycerone phosphate (R01015, EC 5.3.1.1). Catalysed by triosephosphate isomerase (TIM): tpiA (LH95_09365).
D-Fructose 1-phosphate <=> Glycerone phosphate + D-Glyceraldehyde (R02568, EC 4.1.2.13). Catalysed by fructose-bisphosphate aldolase, class I: LH95_01385; fructose-bisphosphate aldolase, class II: LH95_03485.
D-Fructose 1-phosphate => D-Fructose 1,6-bisphosphate. ATP + D-Fructose 1-phosphate <=> ADP + D-Fructose 1,6-bisphosphate (R13203, EC 2.7.1.56). Catalysed by 1-phosphofructokinase: LH95_09730.
D-Fructose => D-Fructose 1-phosphate. Protein N(pi)-phospho-L-histidine + D-Fructose <=> Protein histidine + D-Fructose 1-phosphate (R03232, EC 2.7.1.202). Catalysed by fructose PTS system EIIBC or EIIC component: LH95_09725.
D-Mannose => D-Mannose 6-phosphate. Protein N(pi)-phospho-L-histidine + D-Mannose <=> Protein histidine + D-Mannose 6-phosphate (R02630, EC 2.7.1.191). Catalysed by mannose PTS system EIIA component: LH95_00915; mannose PTS system EIIC component: LH95_00905; mannose PTS system EIID component: LH95_00910; mannose PTS system EIIBCA component: LH95_01630.
D-Mannitol 1-phosphate <=> D-Fructose 6-phosphate. D-Mannitol 1-phosphate + NAD+ <=> D-Fructose 6-phosphate + NADH + H+ (R00758, EC 1.1.1.17). Catalysed by mannitol-1-phosphate 5-dehydrogenase: LH95_00620.
Mannitol => D-Mannitol 1-phosphate. Protein N(pi)-phospho-L-histidine + Mannitol <=> Protein histidine + D-Mannitol 1-phosphate (R02704, EC 2.7.1.197). Catalysed by mannitol PTS system EIIA component: LH95_00615; mannitol PTS system EIICBA or EIICB component: LH95_00605.
